One subsystem of bin28.mdl (vicru93/Community-scale-metabolic-modelling-in-AD), a genome-scale metabolic model of an organism or community that the file does not name: 19 reactions and 31 genes.
The model file names no subsystems; reactions are grouped by the subsystem or pathway that their identifiers have in BiGG, VMH, KEGG or MetaCyc, so a group may be only a fragment of its pathway.

1. phosphoenolpyruvate:D-arabinose-5-phosphate C-(1-carboxyvinyl)transferase (phosphate-hydrolysing, 2-carboxy-2-oxoethyl-forming), EC 4.1.2.16, 2.5.1.55
   H2O + Phosphoenolpyruvate + D-Arabinose5-phosphate → Phosphate + 3-Deoxy-D-manno-octulosonate8-phosphate  (cytosol)
   Genes: bin28.fa_assembly.RAST.CDS.234_mRNA and bin28.fa_assembly.RAST.CDS.234

2. 3-Deoxy-D-manno-octulosonate-8-phosphate 8-phosphohydrolase, EC 3.1.3.45
   H2O + 3-Deoxy-D-manno-octulosonate8-phosphate → Phosphate + KDO  (cytosol)
   Genes: bin28.fa_assembly.RAST.CDS.345 and bin28.fa_assembly.RAST.CDS.345_mRNA

3. CTP:3-deoxy-D-manno-octulosonate cytidylyltransferase, EC 2.7.7.38
   CTP + KDO → PPi + H+ + CMP-KDO  (cytosol)
   Genes: bin28.fa_assembly.RAST.CDS.665_mRNA and bin28.fa_assembly.RAST.CDS.665

4. CMP-3-deoxy-D-manno-oct-2-ulosonate:(KDO)-lipid IVA 3-deoxy-D-manno-oct-2-ulosonate transferase, EC 2.4.99.13
   KDO-lipid IV(A) + CMP-KDO → CMP + H+ + kdo2-lipid iva  (cytosol)

5. Endotoxin Synthesis (lauroyl transferase), EC 2.3.1.-, 2.3.1.241
   kdo2-lipid iva + Dodecanoyl-ACP → Lauroyl-KDO2-lipid IV(A) + ACP  (cytosol)
   Genes: (bin28.fa_assembly.RAST.CDS.827 and bin28.fa_assembly.RAST.CDS.827_mRNA) or bin28.fa_assembly.RAST.CDS.827

6. CMP-3-deoxy-D-manno-oct-2-ulosonate:lipid IVA 3-deoxy-D-manno-oct-2-ulosonate transferase, EC 2.4.99.12
   CMP-KDO + Lipid IV(A) → CMP + H+ + KDO-lipid IV(A)  (cytosol)

7. D-glycero-beta-D-manno-heptose-7-phosphate aldose-ketose-isomerase, EC 5.3.1.28
   Sedoheptulose7-phosphate ⇌ D-Glycero-D-manno-heptose7-phosphate  (cytosol)
   Genes: bin28.fa_assembly.RAST.CDS.237_mRNA and bin28.fa_assembly.RAST.CDS.237

8. ATP:D-glycero-beta-D-manno-heptose 7-phosphate 1-phosphotransferase, EC 2.7.1.167
   ATP + D-Glycero-D-manno-heptose7-phosphate → ADP + H+ + D-Glycero-D-manno-heptose1-7-bisphosphate  (cytosol)
   Genes: bin28.fa_assembly.RAST.CDS.1667 or bin28.fa_assembly.RAST.CDS.1667

9. D-glycero-beta-D-manno-heptose 1,7-bisphosphate 7-phosphohydrolase, EC 3.1.3.82
   H2O + D-Glycero-D-manno-heptose1-7-bisphosphate → Phosphate + D-Glycero-D-manno-heptose1-phosphate  (cytosol)
   Genes: bin28.fa_assembly.RAST.CDS.1730 and bin28.fa_assembly.RAST.CDS.1730_mRNA

10. ATP:D-glycero-beta-D-manno-heptose 1-phosphate adenylyltransferase, EC 2.7.7.70
   ATP + D-Glycero-D-manno-heptose1-phosphate → PPi + ADP-D-glycero-D-manno-heptose  (cytosol)
   Genes: bin28.fa_assembly.RAST.CDS.1667 or bin28.fa_assembly.RAST.CDS.1667

11. (R)-3-Hydroxytetradecanoly-[acyl-carrier-protein]:UDP-N-acetyl-glucosamine 3-O-(3-hydroxytetradecanoyl)transferase, EC 2.3.1.129
   UDP-N-acetylglucosamine + H+ + HMA → UDP-3-O-(beta-hydroxymyristoyl)-N-acetylglucosamine + ACP  (cytosol)
   Genes: bin28.fa_assembly.RAST.CDS.2139_mRNA and bin28.fa_assembly.RAST.CDS.2139 and bin28.fa_assembly.RAST.CDS.1232_mRNA and bin28.fa_assembly.RAST.CDS.1232

12. UDP-3-O-[(3R)-3-hydroxymyristoyl]-N-acetylglucosamine amidohydrolase, EC 3.5.1.108
   H2O + UDP-3-O-(beta-hydroxymyristoyl)-N-acetylglucosamine ⇌ Acetate + UDP-3-O-(beta-hydroxymyristoyl)-D-glucosamine  (cytosol)
   Genes: bin28.fa_assembly.RAST.CDS.1912 and bin28.fa_assembly.RAST.CDS.1913

13. (3R)-3-hydroxymyristoyl-[acyl-carrier protein]:UDP-3-O-[(3R)-3-hydroxymyristoyl]-alpha-D-glucosamine N-acetyltransferase, EC 2.3.1.191
   UDP-3-O-(beta-hydroxymyristoyl)-D-glucosamine + HMA → UDP-2,3-bis(3-hydroxytetradecanoyl)glucosamine + ACP  (cytosol)
   Genes: bin28.fa_assembly.RAST.CDS.1522 and bin28.fa_assembly.RAST.CDS.1914

14. UDP-2,3-bis[(3R)-3-hydroxymyristoyl]-alpha-D-glucosamine 2,3-bis[(3R)-3-hydroxymyristoyl]-beta-D-glucosaminyl 1-phosphate phosphohydrolase, EC 3.6.1.54
   H2O + UDP-2,3-bis(3-hydroxytetradecanoyl)glucosamine → 2 H+ + UMP + Lipid X  (cytosol)
   Genes: bin28.fa_assembly.RAST.CDS.2177 and bin28.fa_assembly.RAST.CDS.2177_mRNA

15. UDP-2,3-bis(3-hydroxytetradecanoyl)glucosamine:2,3-bis-(3-hydroxytetradecanoyl)-alpha-D-glucosaminyl-1-phosphate 2,3-bis(3-hydroxytetradecanoyl)-glucosaminyltransferase, EC 2.4.1.182
   UDP-2,3-bis(3-hydroxytetradecanoyl)glucosamine + Lipid X → UDP + Lipid A disaccharide  (cytosol)

16. ATP:2,3,2',3'-tetrakis(3-hydroxytetradecanoyl)-D-glucosaminyl-beta-D-1,6-glucosaminyl-alpha-phosphate 4-O'-phosphotransferase, EC 2.7.1.130
   ATP + Lipid A disaccharide → ADP + H+ + Lipid IV(A)  (cytosol)
   Genes: bin28.fa_assembly.RAST.CDS.1429 and bin28.fa_assembly.RAST.CDS.1429_mRNA

17. GTP:D-glycero-alpha-D-manno-heptose 1-phosphate guanylyltransferase, EC 2.7.7.71
   GTP + 1-O-phosphonato-D-glycero-alpha-D-manno-heptopyranose ⇌ PPi + GDP-D-alpha-D-heptose  (cytosol)
   Genes: bin28.fa_assembly.RAST.CDS.236 and bin28.fa_assembly.RAST.CDS.236_mRNA

18. D-glycero-alpha-D-manno-heptose 7-phosphate aldose-ketose-isomerase, EC 5.3.1.28
   Sedoheptulose7-phosphate ⇌ (5R)-5-[(1R)-1-hydroxy-2-(phosphonatooxy)ethyl]-alpha-D-lyxopyranose  (cytosol)
   Genes: bin28.fa_assembly.RAST.CDS.237_mRNA and bin28.fa_assembly.RAST.CDS.237

19. ATP:D-glycero-alpha-D-manno-heptose 7-phosphate 1-phosphotransferase, EC 2.7.1.168
   ATP + (5R)-5-[(1R)-1-hydroxy-2-(phosphonatooxy)ethyl]-alpha-D-lyxopyranose ⇌ ADP + H+ + (5R)-5-[(1R)-1-hydroxy-2-(phosphonatooxy)ethyl]-1-O-phosphonato-alpha-D-lyxopyranose  (cytosol)
   Genes: bin28.fa_assembly.RAST.CDS.238 and bin28.fa_assembly.RAST.CDS.238_mRNA and bin28.fa_assembly.RAST.CDS.1307_mRNA and bin28.fa_assembly.RAST.CDS.1307

Genes: bin28.fa_assembly.RAST.CDS.1429, bin28.fa_assembly.RAST.CDS.1429_mRNA, bin28.fa_assembly.RAST.CDS.234_mRNA, bin28.fa_assembly.RAST.CDS.234, bin28.fa_assembly.RAST.CDS.1667, bin28.fa_assembly.RAST.CDS.345, bin28.fa_assembly.RAST.CDS.345_mRNA, bin28.fa_assembly.RAST.CDS.1730, bin28.fa_assembly.RAST.CDS.1730_mRNA, bin28.fa_assembly.RAST.CDS.1522, bin28.fa_assembly.RAST.CDS.1914, bin28.fa_assembly.RAST.CDS.237_mRNA, bin28.fa_assembly.RAST.CDS.237, bin28.fa_assembly.RAST.CDS.1912, bin28.fa_assembly.RAST.CDS.1913, bin28.fa_assembly.RAST.CDS.665_mRNA, bin28.fa_assembly.RAST.CDS.665, bin28.fa_assembly.RAST.CDS.827, bin28.fa_assembly.RAST.CDS.827_mRNA, bin28.fa_assembly.RAST.CDS.2139_mRNA, bin28.fa_assembly.RAST.CDS.2139, bin28.fa_assembly.RAST.CDS.1232_mRNA, bin28.fa_assembly.RAST.CDS.1232, bin28.fa_assembly.RAST.CDS.2177, bin28.fa_assembly.RAST.CDS.2177_mRNA, bin28.fa_assembly.RAST.CDS.236, bin28.fa_assembly.RAST.CDS.236_mRNA, bin28.fa_assembly.RAST.CDS.238, bin28.fa_assembly.RAST.CDS.238_mRNA, bin28.fa_assembly.RAST.CDS.1307_mRNA, bin28.fa_assembly.RAST.CDS.1307

Subsystem: Lipopolysaccharide biosynthesis